AGORA2 Enterococcus faecalis TX2137: Benzoate degradation
Organism: Enterococcus faecalis TX2137
3 reactions and 2 genes.

1. 4-oxalocrotonate tautomerase (2HMCOXT), EC 5.3.2.6
   2-Hydroxymuconate ⇌ 4-Oxalocrotonate  (cytosol)
   Genes: HMPREF9494_RS11410
   MetaNetX MNXR59574

2. 4-Oxalocrotonate decarboxylase (OXALCDCL)
   H2O + H+ + 4-Oxalocrotonate ⇌ 4-Hydroxy-2-oxopentanoate + CO2  (cytosol)
   Genes: WP_002355939.1

3. 4-hydroxy-3-polyprenylbenzoate carboxy-lyase (HPPBZCL)
   2-Polyprenylphenol + CO2 ⇌ 4-Hydroxy-3-polyprenylbenzoate + H+  (cytosol)
   Genes: WP_002355939.1

Genes: HMPREF9494_RS11410, WP_002355939.1